Methane metabolism in Thermoactinomyces vulgaris
Subsystem of 2026.10 (emmamglass/ProbioticsAndWomensHealth), a genome-scale metabolic model of Thermoactinomyces vulgaris. It holds 9 reactions and 10 genes.
The model file names no subsystems; reactions are grouped by the subsystem or pathway that their identifiers have in BiGG, VMH, KEGG or MetaCyc, so a group may be only a fragment of its pathway.
Identifiers like mka:MK1489 are KEGG genes, often of other species, which seem to stand in for this genome's matching genes.

1. (2S)-Lactyl-2-Diphospho-5'-Guanosine:7,8-Didemethyl-8-Hydroxy-5-Deazariboflavin Lactylphosphotransferase, EC 2.7.8.28
   7,8-didemethyl-8-hydroxy-5-deazariboflavin + lactyl-(2)-diphospho-(5')-guanosine → 10-[(2S,3S,4R)-5-{[(1S)-1-carboxylatoethyl phosphonato]oxy}-2,3,4-trihydroxypentyl]-8-hydroxy- 2,4-dioxo-2H,3H,4H,10H-pyrimido[4,5-b]quinolin-3-ide + GMP + H+  (cytosol)
   Genes: mka:MK1489

2. (2R)-O-phospho-3-sulfolactate sulfo-lyase, EC 4.4.1.19
   (2R)-Phosphosulfolactate ⇌ Phosphoenolpyruvate + Sulfite  (cytosol)
   Genes: tvu:AB849_012595

3. 5,10-methylenetetrahydromethanopterin:glycine hydroxymethyltransferase, EC 2.1.2.-, 2.1.2.1
   H4MPT + L-Serine ⇌ 5,10-Methylenetetrahydromethanopterin + H2O + Glycine  (cytosol)
   Genes: fnc:HMPREF0946_01282 or tvu:AB849_005345

4. Fructose-Bisphosphate Aldolase, Putative, EC 4.1.2.13
   Glycerone-phosphate + Glyceraldehyde3-phosphate ⇌ D-fructose-1,6-bisphosphate  (cytosol)
   Genes: tvu:AB849_005255

5. Phosphofructokinase, EC 2.7.1.11
   ATP + D-fructose-6-phosphate ⇌ ADP + H+ + D-fructose-1,6-bisphosphate  (cytosol)
   Genes: tvu:AB849_001220

6. Fructose-1,6-Bisphosphatase, Putative / D-Fructose-1,6-Bisphosphate 1-Phosphohydrolase, Putative / Fbpase, Putative, EC 3.1.3.11
   H2O + D-fructose-1,6-bisphosphate ⇌ Phosphate + D-fructose-6-phosphate  (cytosol)
   Genes: tvu:AB849_005265

7. D-Arabino-Hex-3-Ulose-6-Phosphate Isomerase, EC 5.3.1.27
   D-arabino-6-Phospho-hex-3-ulose ⇌ D-fructose-6-phosphate  (cytosol)
   Genes: tvu:AB849_007480

8. Methylamine:L-glutamate N-methyltransferase, EC 2.1.1.21
   L-Glutamate + Methanamine ⇌ N-Methyl-L-glutamate + NH3  (cytosol)
   Genes: tvu:AB849_010320

9. Coenzyme B:coenzyme M:methanophenazine oxidoreductase, EC 1.8.98.1
   CoM-S-S-CoB + Dihydromethanophenazine ⇌ HTP + Methanophenazine + CoM  (cytosol)
   Genes: mesq:C7H62_2405

Genes: mka:MK1489, tvu:AB849_012595, fnc:HMPREF0946_01282, tvu:AB849_005345, tvu:AB849_005255, tvu:AB849_007480, tvu:AB849_001220, tvu:AB849_010320, mesq:C7H62_2405, tvu:AB849_005265